One subsystem of 1078087.0 (lanl/friendlyNets), a genome-scale metabolic model of Parabacteroides sp. HGS0025: 3 reactions.
The model file names no subsystems; reactions are grouped by the subsystem or pathway that their identifiers have in BiGG, VMH, KEGG or MetaCyc, so a group may be only a fragment of its pathway.

1. GTP cyclohydrolase IV, EC 3.5.4.39
   H2O + GTP → PPi + Formate + 2 H+ + (4R)-4-[(S)-(2-amino-4-oxo-3,4,7,8-tetrahydropteridin-6-yl)(hydroxy)methyl]-1,3,2-dioxaphospholan-2-olate 2-oxide  (cytosol)

2. 7,8-dihydroneopterin 2',3'-cyclic phosphate 2'-phosphodiesterase
   (4R)-4-[(S)-(2-amino-4-oxo-3,4,7,8-tetrahydropteridin-6-yl)(hydroxy)methyl]-1,3,2-dioxaphospholan-2-olate 2-oxide + H2O → (1S,2R)-1-(2-amino-4-oxo-3,4,7,8-tetrahydropteridin-6-yl)-1,3-dihydroxypropan-2-yl phosphate + H+  (cytosol)

3. RXN-12358, EC 3.6.1.-
   H2O + (1S,2R)-1-(2-amino-4-oxo-3,4,7,8-tetrahydropteridin-6-yl)-1,3-dihydroxypropan-2-yl phosphate → Phosphate + Dihydroneopterin  (cytosol)

Subsystem: 6-hydroxymethyl-dihydropterin diphosphate biosynthesis II (Methanocaldococcus)